One subsystem of AGORA2 Salmonella enterica subsp enterica serovar Enteritidis str PT23, a genome-scale metabolic model of Salmonella enterica subsp enterica serovar Enteritidis str PT23, version 2.01: 9 reactions and 11 genes.

1. 4 hydroxybenzoate carboxy lyase phenol forming
   4-hydroxybenzoate + proton <-> Carbon dioxide + Phenol  (cytosol)
   Genes: SEE23_RS35580

2. Aryl dialkyl phosphate hydrolase
   Aryl dialkyl phosphate + Water <-> Dialkyl phosphate + proton + Phenol  (cytosol)
   Genes: WP_001675137.1 or SEE23_RS39495

3. 4-Nitrophenyl phosphate phosphohydrolase, EC 3.1.3.1, 3.1.3.2, 3.1.3.41
   4-nitrophenyl phosphate(2-) + Water -> proton + hydrogenphosphate + 4-Hydroxynitrobenzene, p-Nitrophenol  (cytosol)
   Genes: WP_000217902.1 or WP_000985570.1

4. ATP:anthranilate N-adenylyltransferase
   anthranilate + ATP <-> N-Adenylylanthranilate + Diphosphate  (cytosol)
   Genes: SEE23_RS36990

5. 4-aminobenzoate,NADPH:oxygen oxidoreductase (1-hydroxylating, decarboxylating)
   4-Aminobenzoate + 2 proton + Nicotinamide adenine dinucleotide phosphate - reduced + O2 -> 4-Aminophenol + Carbon dioxide + Water + Nicotinamide adenine dinucleotide phosphate  (cytosol)
   Genes: SEE23_RS43680

6. 4-aminobenzoate,NADH:oxygen oxidoreductase (1-hydroxylating, decarboxylating)
   4-Aminobenzoate + 2 proton + Nicotinamide adenine dinucleotide - reduced + O2 -> 4-Aminophenol + Carbon dioxide + Water + Nicotinamide adenine dinucleotide  (cytosol)
   Genes: SEE23_RS43680

7. Acylamide aminohydrolase, EC 3.5.1.4
   Benzamide + Water -> benzoate + Ammonium  (cytosol)
   Genes: SEE23_RS38870 or SEE23_RS24775

8. Dihydrophloroglucinol hydrolase
   Dihydrophloroglucinol + Water <-> 3-Hydroxy-5-oxohexanoate + proton  (cytosol)
   Genes: SEE23_RS34260

9. Mandelonitrile benzaldehyde-lyase
   Benzaldehyde cyanohydrin <-> Benzaldehyde + hydrogen cyanide  (cytosol)
   Genes: WP_001186140.1

Genes: SEE23_RS35580, WP_000217902.1, WP_000985570.1, SEE23_RS36990, SEE23_RS43680, WP_001675137.1, SEE23_RS39495, SEE23_RS38870, SEE23_RS24775, SEE23_RS34260, WP_001186140.1

Subsystem: Aminobenzoate degradation